Glycerophospholipid metabolism - Helicobacter cetorum MIT 99-5656
KEGG pathway hcm00564
Organism: Helicobacter cetorum MIT 99-5656 (Prokaryotes > Bacteria > Campylobacterota > Helicobacter)
Projected from a reference pathway through KEGG orthologs, so not all of it need apply to this organism.
Class: Metabolism > Lipid metabolism

Phosphatidylethanolamine (PE) biosynthesis, PA => PS => PE (module M00093, complete in this genome)
Step 1: Phosphatidate => CDP-diacylglycerol. CTP + Phosphatidate <=> Diphosphate + CDP-diacylglycerol (R01799, EC 2.7.7.41). Catalysed by phosphatidate cytidylyltransferase: HCD_08045.
Step 2: CDP-diacylglycerol => Phosphatidylserine. CDP-diacylglycerol + L-Serine <=> CMP + Phosphatidylserine (R01800, EC 2.7.8.8). Catalysed by CDP-diacylglycerol---serine O-phosphatidyltransferase: HCD_06350.
Step 3: Phosphatidylserine => Phosphatidylethanolamine. Phosphatidylserine <=> Phosphatidylethanolamine + CO2 (R02055, EC 4.1.1.65). Catalysed by phosphatidylserine decarboxylase: HCD_04210.

Further reactions
* 1,2-Diacyl-sn-glycerol => Phosphatidate. ATP + 1,2-Diacyl-sn-glycerol <=> ADP + Phosphatidate (R02240, EC 2.7.1.107). Catalysed by diacylglycerol kinase (ATP): HCD_05140.
* Phosphatidylcholine => 1-Acyl-sn-glycero-3-phosphocholine. Phosphatidylcholine + H2O <=> 1-Acyl-sn-glycero-3-phosphocholine + Fatty acid (R01315, EC 3.1.1.4). Catalysed by phospholipase A1/A2: HCD_01535.
* Phosphatidylcholine => 2-Acyl-sn-glycero-3-phosphocholine. Phosphatidylcholine + H2O <=> 2-Acyl-sn-glycero-3-phosphocholine + Fatty acid (R01316, EC 3.1.1.32). Catalysed by phospholipase A1/A2: HCD_01535.
* sn-Glycerol 3-phosphate <=> Glycerone phosphate. sn-Glycerol 3-phosphate + NAD+ <=> Glycerone phosphate + NADH + H+ (R00842, EC 1.1.1.94). Catalysed by glycerol-3-phosphate dehydrogenase (NAD(P)+): gpsA (HCD_06510).
* 1-Acyl-sn-glycerol 3-phosphate => Phosphatidate. Phosphatidate + CoA <=> 1-Acyl-sn-glycerol 3-phosphate + Acyl-CoA (R02241, EC 2.3.1.51). Catalysed by 1-acyl-sn-glycerol-3-phosphate acyltransferase: HCD_04255.
* sn-Glycerol 3-phosphate <=> Glycerone phosphate. sn-Glycerol 3-phosphate + NADP+ <=> Glycerone phosphate + NADPH + H+ (R00844, EC 1.1.1.94). Catalysed by glycerol-3-phosphate dehydrogenase (NAD(P)+): gpsA.
* sn-Glycerol 3-phosphate => 1-Acyl-sn-glycerol 3-phosphate. Acyl phosphate + sn-Glycerol 3-phosphate <=> 1-Acyl-sn-glycerol 3-phosphate + Orthophosphate (R12241, EC 2.3.1.275). Catalysed by acyl phosphate:glycerol-3-phosphate acyltransferase: HCD_04505.
* Phosphatidylserine => 2-Acyl-sn-glycero-3-phosphoserine. Phosphatidylserine + H2O <=> 2-Acyl-sn-glycero-3-phosphoserine + Fatty acid (R04034, EC 3.1.1.32). Catalysed by phospholipase A1/A2: HCD_01535.
* Phosphatidylethanolamine => 1-Acyl-sn-glycero-3-phosphoethanolamine. Phosphatidylethanolamine + H2O <=> 1-Acyl-sn-glycero-3-phosphoethanolamine + Fatty acid (R02053, EC 3.1.1.4). Catalysed by phospholipase A1/A2: HCD_01535.
* Phosphatidylethanolamine => 2-Acyl-sn-glycero-3-phosphoethanolamine. Phosphatidylethanolamine + H2O <=> 2-Acyl-sn-glycero-3-phosphoethanolamine + Fatty acid (R02054, EC 3.1.1.32). Catalysed by phospholipase A1/A2: HCD_01535.
* CDP-diacylglycerol => Phosphatidylglycerophosphate. CDP-diacylglycerol + sn-Glycerol 3-phosphate <=> CMP + Phosphatidylglycerophosphate (R01801, EC 2.7.8.5). Catalysed by CDP-diacylglycerol---glycerol-3-phosphate 3-phosphatidyltransferase: HCD_06050.
* Phosphatidylglycerophosphate => Phosphatidylglycerol. Phosphatidylglycerophosphate + H2O <=> Phosphatidylglycerol + Orthophosphate (R02029, EC 3.1.3.27). Catalysed by phosphatidylglycerophosphatase A: HCD_06805.

Modules complete in this genome
* Phosphatidylethanolamine (PE) biosynthesis, PA => PS => PE (M00093)
